One subsystem of AGORA2 Escherichia coli DEC11D, a genome-scale metabolic model of Escherichia coli DEC11D, version 2.01: 1150 reactions (part 4 of 6).

- glycine betaine [extracellular space] <=> glycine betaine [periplasm]. glycine betaine diffusion extracellular to periplasm, no gene assigned.
- ATP [cytosol] + glycine betaine [periplasm] + H2O [cytosol] => ADP [cytosol] + glycine betaine [cytosol] + H+ [cytosol] + phosphate [cytosol]. Glycine betaine transport via ABC system, periplasmatic, no gene assigned.
- glycine betaine [periplasm] + H+ [periplasm] <=> glycine betaine [cytosol] + H+ [cytosol]. Glycine betaine transport via proton symport, reversible, periplasmatic, no gene assigned.
- Glycerol 3-phosphate [extracellular space] <=> Glycerol 3-phosphate [periplasm]. Glycerol 3-phosphate diffusion extracellular to periplasm, no gene assigned.
- ATP [cytosol] + Glycerol 3-phosphate [periplasm] + H2O [cytosol] => ADP [cytosol] + Glycerol 3-phosphate [cytosol] + H+ [cytosol] + phosphate [cytosol]. sn-Glycerol 3-phosphate transport via ABC system, periplasmatic (EC 3.6.3.20), no gene assigned.
- Glycerol 3-phosphate [periplasm] + H+ [periplasm] => Glycerol 3-phosphate [cytosol] + H+ [cytosol]. glycerol-3-phosphate transport in via proton symport irreversible, periplasmatic, no gene assigned.
- glycolate [extracellular space] <=> glycolate [periplasm]. glycolate diffusion extracellular to periplasm, no gene assigned.
- glycolate [periplasm] + H+ [periplasm] <=> glycolate [cytosol] + H+ [cytosol]. glycolate transport via proton symport, reversible, periplasmatic, no gene assigned.
- Gly-Cys [extracellular space] <=> Gly-Cys [periplasm]. Gly-Cys diffusion extracellular to periplasm, no gene assigned.
- ATP [cytosol] + Gly-Cys [periplasm] + H2O [cytosol] => ADP [cytosol] + Gly-Cys [cytosol] + H+ [cytosol] + phosphate [cytosol]. Gly-Cys ABC transporter, periplasmatic, no gene assigned.
- Glycerol [extracellular space] <=> Glycerol [periplasm]. Glycerol diffusion extracellular to periplasm, no gene assigned.
- Glycerol [cytosol] <=> Glycerol [periplasm]. Glycerol Transport via Channel, periplasmatic, no gene assigned.
- Glycyl-L-glutamine [extracellular space] <=> Glycyl-L-glutamine [periplasm]. Glycyl-L-glutamine diffusion extracellular to periplasm, no gene assigned.
- ATP [cytosol] + Glycyl-L-glutamine [periplasm] + H2O [cytosol] => ADP [cytosol] + Glycyl-L-glutamine [cytosol] + H+ [cytosol] + phosphate [cytosol]. Glycyl-L-glutamine transport via ABC system, periplasmatic, no gene assigned.
- Glycyl-L-glutamate [extracellular space] <=> Glycyl-L-glutamate [periplasm]. Glycyl-L-glutamate diffusion extracellular to periplasm, no gene assigned.
- ATP [cytosol] + Glycyl-L-glutamate [periplasm] + H2O [cytosol] => ADP [cytosol] + Glycyl-L-glutamate [cytosol] + H+ [cytosol] + phosphate [cytosol]. Glycyl-L-glutamate transport via ABC system, periplasmatic, no gene assigned.
- Glycylleucine [extracellular space] <=> Glycylleucine [periplasm]. Glycylleucine diffusion extracellular to periplasm, no gene assigned.
- Glycylleucine [periplasm] + H+ [periplasm] => Glycylleucine [cytosol] + H+ [cytosol]. Transport of Glycylleucine by the Apical Pept1 Amino Acid Transporters, periplasmatic, no gene assigned.
- Glycyl-L-methionine [extracellular space] <=> Glycyl-L-methionine [periplasm]. Glycyl-L-methionine diffusion extracellular to periplasm, no gene assigned.
- ATP [cytosol] + Glycyl-L-methionine [periplasm] + H2O [cytosol] => ADP [cytosol] + Glycyl-L-methionine [cytosol] + H+ [cytosol] + phosphate [cytosol]. Glycyl-L-methionine transport via ABC system, periplasmatic, no gene assigned.
- Glycylphenylalanine [extracellular space] <=> Glycylphenylalanine [periplasm]. Glycylphenylalanine diffusion extracellular to periplasm, no gene assigned.
- ATP [cytosol] + Glycylphenylalanine [periplasm] + H2O [cytosol] => ADP [cytosol] + Glycylphenylalanine [cytosol] + H+ [cytosol] + phosphate [cytosol]. Glycyl-L-phenylalanine transport via ABC system, periplasmatic, no gene assigned.
- Glycylproline [extracellular space] <=> Glycylproline [periplasm]. Glycylproline diffusion extracellular to periplasm, no gene assigned.
- ATP [cytosol] + Glycylproline [periplasm] + H2O [cytosol] => ADP [cytosol] + Glycylproline [cytosol] + H+ [cytosol] + phosphate [cytosol]. Glycyl-L-proline transport via ABC system, periplasmatic, no gene assigned.
- Glycyl-L-tyrosine [extracellular space] <=> Glycyl-L-tyrosine [periplasm]. Glycyl-L-tyrosine diffusion extracellular to periplasm, no gene assigned.
- ATP [cytosol] + Glycyl-L-tyrosine [periplasm] + H2O [cytosol] => ADP [cytosol] + Glycyl-L-tyrosine [cytosol] + H+ [cytosol] + phosphate [cytosol]. Glycyl-L-tyrosine transport via ABC system, periplasmatic, no gene assigned.
- Glycine [extracellular space] <=> Glycine [periplasm]. Glycine diffusion extracellular to periplasm, no gene assigned.
- Glycine [periplasm] + H+ [periplasm] <=> Glycine [cytosol] + H+ [cytosol]. Glycine Reversible Transport via Proton Symport, periplasmatic, no gene assigned.
- Gemfibrozil 1-O-Beta-Glucuronide [extracellular space] <=> Gemfibrozil 1-O-Beta-Glucuronide [periplasm]. Gemfibrozil 1-O-Beta-Glucuronide diffusion extracellular to periplasm, no gene assigned.
- Gemfibrozil 1-O-Beta-Glucuronide [periplasm] + H+ [periplasm] => Gemfibrozil 1-O-Beta-Glucuronide [cytosol] + H+ [cytosol]. Glucuronate transport in via proton symport Gemfibrozil 1-O-Beta-Glucuronide, periplasmatic, no gene assigned.
- M3 Glucuronide [extracellular space] <=> M3 Glucuronide [periplasm]. M3 Glucuronide diffusion extracellular to periplasm, no gene assigned.
- M3 Glucuronide [periplasm] + H+ [periplasm] => M3 Glucuronide [cytosol] + H+ [cytosol]. Glucuronate transport in via proton symport M3 Glucuronide, periplasmatic, no gene assigned.
- Gemfibrozil M3 (Benzoic Acid Metabolite) [cytosol] => Gemfibrozil M3 (Benzoic Acid Metabolite) [periplasm]. beta-glucuronidase reaction product export Gemfibrozil M3 (Benzoic Acid Metabolite), periplasmatic, no gene assigned.
- Gemfibrozil M3 (Benzoic Acid Metabolite) [extracellular space] <=> Gemfibrozil M3 (Benzoic Acid Metabolite) [periplasm]. Gemfibrozil M3 (Benzoic Acid Metabolite) diffusion extracellular to periplasm, no gene assigned.
- M2 Glucuronide [extracellular space] <=> M2 Glucuronide [periplasm]. M2 Glucuronide diffusion extracellular to periplasm, no gene assigned.
- M2 Glucuronide [periplasm] + H+ [periplasm] => M2 Glucuronide [cytosol] + H+ [cytosol]. Glucuronate transport in via proton symport M2 Glucuronide, periplasmatic, no gene assigned.
- Gemfibrozil M2 (Benzyl Alcohol Metabolite) [cytosol] => Gemfibrozil M2 (Benzyl Alcohol Metabolite) [periplasm]. beta-glucuronidase reaction product export Gemfibrozil M2 (Benzyl Alcohol Metabolite), periplasmatic, no gene assigned.
- Gemfibrozil M2 (Benzyl Alcohol Metabolite) [extracellular space] <=> Gemfibrozil M2 (Benzyl Alcohol Metabolite) [periplasm]. Gemfibrozil M2 (Benzyl Alcohol Metabolite) diffusion extracellular to periplasm, no gene assigned.
- M1 Glucuronide [extracellular space] <=> M1 Glucuronide [periplasm]. M1 Glucuronide diffusion extracellular to periplasm, no gene assigned.
- M1 Glucuronide [periplasm] + H+ [periplasm] => M1 Glucuronide [cytosol] + H+ [cytosol]. Glucuronate transport in via proton symport M1 Glucuronide, periplasmatic, no gene assigned.
- Gemfibrozil M1 (4-Ring Hydroxylated Metabolite) [cytosol] => Gemfibrozil M1 (4-Ring Hydroxylated Metabolite) [periplasm]. beta-glucuronidase reaction product export Gemfibrozil M1 (4-Ring Hydroxylated Metabolite), periplasmatic, no gene assigned.
- Gemfibrozil M1 (4-Ring Hydroxylated Metabolite) [extracellular space] <=> Gemfibrozil M1 (4-Ring Hydroxylated Metabolite) [periplasm]. Gemfibrozil M1 (4-Ring Hydroxylated Metabolite) diffusion extracellular to periplasm, no gene assigned.
- Gemfibrozil [cytosol] => Gemfibrozil [periplasm]. beta-glucuronidase reaction product export Gemfibrozil, periplasmatic, no gene assigned.
- Gemfibrozil [extracellular space] <=> Gemfibrozil [periplasm]. Gemfibrozil diffusion extracellular to periplasm, no gene assigned.
- Guanosine [extracellular space] <=> Guanosine [periplasm]. Guanosine diffusion extracellular to periplasm, no gene assigned.
- Guanosine [periplasm] + H+ [periplasm] <=> Guanosine [cytosol] + H+ [cytosol]. Guanosine Transport in via Proton Symport Reversible, periplasmatic, no gene assigned.
- glucuronide-thiomethyl-acetaminophen conjugate [extracellular space] <=> glucuronide-thiomethyl-acetaminophen conjugate [periplasm]. glucuronide-thiomethyl-acetaminophen conjugate diffusion extracellular to periplasm, no gene assigned.
- glucuronide-thiomethyl-acetaminophen conjugate [periplasm] + H+ [periplasm] => glucuronide-thiomethyl-acetaminophen conjugate [cytosol] + H+ [cytosol]. Glucuronate transport in via proton symport glucuronide-thiomethyl-acetaminophen conjugate, periplasmatic, no gene assigned.
- H2O [extracellular space] <=> H2O [periplasm]. Water diffusion extracellular to periplasm, no gene assigned.
- H2O [periplasm] <=> H2O [cytosol]. H2O Transport via Diffusion, periplasmatic, no gene assigned.
- Hydrogen [cytosol] <=> Hydrogen [periplasm]. hydrogen transport, periplasmatic, no gene assigned.
- Hydrogen [extracellular space] <=> Hydrogen [periplasm]. Hydrogen diffusion extracellular to periplasm, no gene assigned.
- Hexadecanoate (n-C16:0) [extracellular space] <=> Hexadecanoate (n-C16:0) [periplasm]. Hexadecanoate (n-C16:0) diffusion extracellular to periplasm, no gene assigned.
- H+ [periplasm] + Hexadecanoate (n-C16:0) [periplasm] => H+ [cytosol] + Hexadecanoate (n-C16:0) [cytosol]. Hexadecanoate transport via proton symport, periplasmatic, no gene assigned.
- hexanesulfonate [extracellular space] <=> hexanesulfonate [periplasm]. hexanesulfonate diffusion extracellular to periplasm, no gene assigned.
- ATP [cytosol] + H2O [cytosol] + hexanesulfonate [periplasm] => ADP [cytosol] + H+ [cytosol] + hexanesulfonate [cytosol] + phosphate [cytosol]. hexanesulfonate transport via ABC system, periplasmatic, no gene assigned.
- ATP [cytosol] + H2O [cytosol] + Hg2+ [cytosol] => ADP [cytosol] + H+ [cytosol] + Hg2+ [periplasm] + phosphate [cytosol]. Mercury (Hg+2) ABC transporter, periplasmatic, no gene assigned.
- Hg2+ [extracellular space] <=> Hg2+ [periplasm]. Hg2+ diffusion extracellular to periplasm, no gene assigned.
- L-histidine [extracellular space] <=> L-histidine [periplasm]. L-histidine diffusion extracellular to periplasm, no gene assigned.
- L-histidine [cytosol] <=> L-histidine [periplasm]. Transport of L-Histidine by Y+ Transporter, periplasmatic, no gene assigned.
- ATP [cytosol] + H2O [cytosol] + L-histidine [periplasm] => ADP [cytosol] + H+ [cytosol] + L-histidine [cytosol] + phosphate [cytosol]. L-histidine transport via ABC system, periplasmatic (EC 3.6.3.21), no gene assigned.
- H+ [periplasm] + L-histidine [periplasm] => H+ [cytosol] + L-histidine [cytosol]. L histidine transport in via proton symport, periplasmatic, no gene assigned.
- Hesperetin 3,7-Diglucuronide [extracellular space] <=> Hesperetin 3,7-Diglucuronide [periplasm]. Hesperetin 3,7-Diglucuronide diffusion extracellular to periplasm, no gene assigned.
- H+ [periplasm] + Hesperetin 3,7-Diglucuronide [periplasm] => H+ [cytosol] + Hesperetin 3,7-Diglucuronide [cytosol]. Glucuronate transport in via proton symport Hesperetin 3 7-Diglucuronide, periplasmatic, no gene assigned.
- Hesperetin 3-O-Glucuronide 7-Sulfate [extracellular space] <=> Hesperetin 3-O-Glucuronide 7-Sulfate [periplasm]. Hesperetin 3-O-Glucuronide 7-Sulfate diffusion extracellular to periplasm, no gene assigned.
- H+ [periplasm] + Hesperetin 3-O-Glucuronide 7-Sulfate [periplasm] => H+ [cytosol] + Hesperetin 3-O-Glucuronide 7-Sulfate [cytosol]. Glucuronate transport in via proton symport Hesperetin 3-O-Glucuronide 7-Sulfate, periplasmatic, no gene assigned.
- Hesperetin 3-O-Glucuronide (Aglycone Of Hesperidin) [extracellular space] <=> Hesperetin 3-O-Glucuronide (Aglycone Of Hesperidin) [periplasm]. Hesperetin 3-O-Glucuronide (Aglycone Of Hesperidin) diffusion extracellular to periplasm, no gene assigned.
- H+ [periplasm] + Hesperetin 3-O-Glucuronide (Aglycone Of Hesperidin) [periplasm] => H+ [cytosol] + Hesperetin 3-O-Glucuronide (Aglycone Of Hesperidin) [cytosol]. Glucuronate transport in via proton symport Hesperetin 3-O-Glucuronide (Aglycone Of Hesperidin), periplasmatic, no gene assigned.
- Hesperetin 3-O-Glucuronide (Aglycone Of Hesperidin) [cytosol] => Hesperetin 3-O-Glucuronide (Aglycone Of Hesperidin) [periplasm]. beta-glucuronidase reaction product export Hesperetin 3-O-Glucuronide (Aglycone Of Hesperidin), periplasmatic, no gene assigned.
- Hesperetin 3-O-Sulfate [cytosol] => Hesperetin 3-O-Sulfate [periplasm]. beta-glucuronidase reaction product export Hesperetin 3-O-Sulfate, periplasmatic, no gene assigned.
- Hesperetin 3-O-Sulfate [extracellular space] <=> Hesperetin 3-O-Sulfate [periplasm]. Hesperetin 3-O-Sulfate diffusion extracellular to periplasm, no gene assigned.
- Hesperetin 7-O-Glucuronide 3-Sulfate [extracellular space] <=> Hesperetin 7-O-Glucuronide 3-Sulfate [periplasm]. Hesperetin 7-O-Glucuronide 3-Sulfate diffusion extracellular to periplasm, no gene assigned.
- H+ [periplasm] + Hesperetin 7-O-Glucuronide 3-Sulfate [periplasm] => H+ [cytosol] + Hesperetin 7-O-Glucuronide 3-Sulfate [cytosol]. Glucuronate transport in via proton symport Hesperetin 7-O-Glucuronide 3-Sulfate, periplasmatic, no gene assigned.
- Hesperetin 7-O-Glucuronide (Aglycone Of Hesperidin) [extracellular space] <=> Hesperetin 7-O-Glucuronide (Aglycone Of Hesperidin) [periplasm]. Hesperetin 7-O-Glucuronide (Aglycone Of Hesperidin) diffusion extracellular to periplasm, no gene assigned.
- H+ [periplasm] + Hesperetin 7-O-Glucuronide (Aglycone Of Hesperidin) [periplasm] => H+ [cytosol] + Hesperetin 7-O-Glucuronide (Aglycone Of Hesperidin) [cytosol]. Glucuronate transport in via proton symport Hesperetin 7-O-Glucuronide (Aglycone Of Hesperidin), periplasmatic, no gene assigned.
- Hesperetin 7-O-Glucuronide (Aglycone Of Hesperidin) [cytosol] => Hesperetin 7-O-Glucuronide (Aglycone Of Hesperidin) [periplasm]. beta-glucuronidase reaction product export Hesperetin 7-O-Glucuronide (Aglycone Of Hesperidin), periplasmatic, no gene assigned.
- Hesperetin 7-O-Sulfate [cytosol] => Hesperetin 7-O-Sulfate [periplasm]. beta-glucuronidase reaction product export Hesperetin 7-O-Sulfate, periplasmatic, no gene assigned.
- Hesperetin 7-O-Sulfate [extracellular space] <=> Hesperetin 7-O-Sulfate [periplasm]. Hesperetin 7-O-Sulfate diffusion extracellular to periplasm, no gene assigned.
- Hesperetin [cytosol] => Hesperetin [periplasm]. beta-glucuronidase reaction product export Hesperetin, periplasmatic, no gene assigned.
- Hesperetin [extracellular space] <=> Hesperetin [periplasm]. Hesperetin diffusion extracellular to periplasm, no gene assigned.
- Hypoxanthine [extracellular space] <=> Hypoxanthine [periplasm]. Hypoxanthine diffusion extracellular to periplasm, no gene assigned.
- Hypoxanthine [periplasm] => Hypoxanthine [cytosol]. Hypoxanthine transport irreversible, periplasmatic, no gene assigned.
- H+ [extracellular space] <=> H+ [periplasm]. proton diffusion extracellular to periplasm, no gene assigned.
- ibuprofen acyl glucuronide [extracellular space] <=> ibuprofen acyl glucuronide [periplasm]. ibuprofen acyl glucuronide diffusion extracellular to periplasm, no gene assigned.
- H+ [periplasm] + ibuprofen acyl glucuronide [periplasm] => H+ [cytosol] + ibuprofen acyl glucuronide [cytosol]. Glucuronate transport in via proton symport ibuprofen acyl glucuronide, periplasmatic, no gene assigned.
- ibuprofen-S [cytosol] => ibuprofen-S [periplasm]. beta-glucuronidase reaction product export ibuprofen-S, periplasmatic, no gene assigned.
- ibuprofen-S [extracellular space] <=> ibuprofen-S [periplasm]. ibuprofen-S diffusion extracellular to periplasm, no gene assigned.
- L-Idonate [extracellular space] <=> L-Idonate [periplasm]. L-Idonate diffusion extracellular to periplasm, no gene assigned.
- H+ [periplasm] + L-Idonate [periplasm] <=> H+ [cytosol] + L-Idonate [cytosol]. L-idonate transport via proton symport, reversible, periplasmatic (EC 3.6.3), no gene assigned.
- L-isoleucine [extracellular space] <=> L-isoleucine [periplasm]. L-isoleucine diffusion extracellular to periplasm, no gene assigned.
- ATP [cytosol] + H2O [cytosol] + L-isoleucine [periplasm] => ADP [cytosol] + H+ [cytosol] + L-isoleucine [cytosol] + phosphate [cytosol]. L-isoleucine transport via ABC system, periplasmatic, no gene assigned.
- H+ [periplasm] + L-isoleucine [periplasm] <=> H+ [cytosol] + L-isoleucine [cytosol]. L-isoleucine reversible transport via proton symport, periplasmatic, no gene assigned.
- Indomethacin Glucuronide [extracellular space] <=> Indomethacin Glucuronide [periplasm]. Indomethacin Glucuronide diffusion extracellular to periplasm, no gene assigned.
- H+ [periplasm] + Indomethacin Glucuronide [periplasm] => H+ [cytosol] + Indomethacin Glucuronide [cytosol]. Glucuronate transport in via proton symport Indomethacin Glucuronide, periplasmatic, no gene assigned.
- Indomethacin [cytosol] => Indomethacin [periplasm]. beta-glucuronidase reaction product export Indomethacin, periplasmatic, no gene assigned.
- Indomethacin [extracellular space] <=> Indomethacin [periplasm]. Indomethacin diffusion extracellular to periplasm, no gene assigned.
- indole-3-acetate [extracellular space] <=> indole-3-acetate [periplasm]. indole-3-acetate diffusion extracellular to periplasm, no gene assigned.
- H+ [periplasm] + indole-3-acetate [periplasm] <=> H+ [cytosol] + indole-3-acetate [cytosol]. Indole-3-acetate transport in via proton symport reversible, periplasmatic, no gene assigned.
- Indole [extracellular space] <=> Indole [periplasm]. Indole diffusion extracellular to periplasm, no gene assigned.
- H+ [periplasm] + Indole [periplasm] <=> H+ [cytosol] + Indole [cytosol]. Indole transport via proton symport, reversible, periplasmatic, no gene assigned.
- Inosine [extracellular space] <=> Inosine [periplasm]. Inosine diffusion extracellular to periplasm, no gene assigned.
- H+ [periplasm] + Inosine [periplasm] <=> H+ [cytosol] + Inosine [cytosol]. Inosine Transport in via Proton Symport, Reversible, periplasmatic, no gene assigned.
- Indanyl Glucuronide M1 [extracellular space] <=> Indanyl Glucuronide M1 [periplasm]. Indanyl Glucuronide M1 diffusion extracellular to periplasm, no gene assigned.
- H+ [periplasm] + Indanyl Glucuronide M1 [periplasm] => H+ [cytosol] + Indanyl Glucuronide M1 [cytosol]. Glucuronate transport in via proton symport Indanyl Glucuronide M1, periplasmatic, no gene assigned.
- Indinavir [cytosol] => Indinavir [periplasm]. beta-glucuronidase reaction product export Indinavir, periplasmatic, no gene assigned.
- Indinavir [extracellular space] <=> Indinavir [periplasm]. Indinavir diffusion extracellular to periplasm, no gene assigned.
- Isethionic acid [extracellular space] <=> Isethionic acid [periplasm]. Isethionic acid diffusion extracellular to periplasm, no gene assigned.
- ATP [cytosol] + H2O [cytosol] + Isethionic acid [periplasm] => ADP [cytosol] + H+ [cytosol] + Isethionic acid [cytosol] + phosphate [cytosol]. isethionate transport via ABC system, periplasmatic, no gene assigned.
- Isosorbide 5-Mononitrate 2-Beta-D-Glucuronide [extracellular space] <=> Isosorbide 5-Mononitrate 2-Beta-D-Glucuronide [periplasm]. Isosorbide 5-Mononitrate 2-Beta-D-Glucuronide diffusion extracellular to periplasm, no gene assigned.
- H+ [periplasm] + Isosorbide 5-Mononitrate 2-Beta-D-Glucuronide [periplasm] => H+ [cytosol] + Isosorbide 5-Mononitrate 2-Beta-D-Glucuronide [cytosol]. Glucuronate transport in via proton symport Isosorbide 5-Mononitrate 2-Beta-D-Glucuronide, periplasmatic, no gene assigned.
- Isosorbide 5-Mononitrate [cytosol] => Isosorbide 5-Mononitrate [periplasm]. beta-glucuronidase reaction product export Isosorbide 5-Mononitrate, periplasmatic, no gene assigned.
- Isosorbide 5-Mononitrate [extracellular space] <=> Isosorbide 5-Mononitrate [periplasm]. Isosorbide 5-Mononitrate  diffusion extracellular to periplasm, no gene assigned.
- Ketoprofen Glucuronide [extracellular space] <=> Ketoprofen Glucuronide [periplasm]. Ketoprofen Glucuronide diffusion extracellular to periplasm, no gene assigned.
- H+ [periplasm] + Ketoprofen Glucuronide [periplasm] => H+ [cytosol] + Ketoprofen Glucuronide [cytosol]. Glucuronate transport in via proton symport Ketoprofen Glucuronide, periplasmatic, no gene assigned.
- Ketoprofen (2-(3-Benzoylphenyl)Propionic Acid) [cytosol] => Ketoprofen (2-(3-Benzoylphenyl)Propionic Acid) [periplasm]. beta-glucuronidase reaction product export Ketoprofen (2-(3-Benzoylphenyl)Propionic Acid), periplasmatic, no gene assigned.
- Ketoprofen (2-(3-Benzoylphenyl)Propionic Acid) [extracellular space] <=> Ketoprofen (2-(3-Benzoylphenyl)Propionic Acid) [periplasm]. Ketoprofen (2-(3-Benzoylphenyl)Propionic Acid) diffusion extracellular to periplasm, no gene assigned.
- potassium [extracellular space] <=> potassium [periplasm]. potassium diffusion extracellular to periplasm, no gene assigned.
- potassium [periplasm] <=> potassium [cytosol]. potassium transport via uniport reversible (facilitated diffusion), periplasmatic, no gene assigned.
- H+ [periplasm] + potassium [cytosol] => H+ [cytosol] + potassium [periplasm]. potassium proton antiporter irreversible, periplasmatic, no gene assigned.
- Lactulose [extracellular space] <=> Lactulose [periplasm]. Lactulose diffusion extracellular to periplasm, no gene assigned.
- H+ [periplasm] + Lactulose [periplasm] <=> H+ [cytosol] + Lactulose [cytosol]. Lactulose transport via proton symport, periplasmatic, no gene assigned.
- D-lactate [extracellular space] <=> D-lactate [periplasm]. D-lactate diffusion extracellular to periplasm, no gene assigned.
- H+ [periplasm] + D-lactate [periplasm] <=> H+ [cytosol] + D-lactate [cytosol]. D-Lactate Transport via Proton Symport, periplasmatic, no gene assigned.
- L-lactate [extracellular space] <=> L-lactate [periplasm]. L-lactate diffusion extracellular to periplasm, no gene assigned.
- H+ [periplasm] + L-lactate [periplasm] <=> H+ [cytosol] + L-lactate [cytosol]. L-Lactate Reversible Transport via Proton Symport, periplasmatic, no gene assigned.
- Lactose [extracellular space] <=> Lactose [periplasm]. Lactose diffusion extracellular to periplasm, no gene assigned.
- ATP [cytosol] + H2O [cytosol] + Lactose [periplasm] => ADP [cytosol] + H+ [cytosol] + Lactose [cytosol] + phosphate [cytosol]. lactose transport via ABC system (import), periplasmatic, no gene assigned.
- H+ [periplasm] + Lactose [periplasm] <=> H+ [cytosol] + Lactose [cytosol]. Lactose transport via proton symport, periplasmatic, no gene assigned.
- L-cysteate(1-) [extracellular space] <=> L-cysteate(1-) [periplasm]. L-cysteate(1-) diffusion extracellular to periplasm, no gene assigned.
- L-cysteate(1-) [periplasm] + ATP [cytosol] + H2O [cytosol] => L-cysteate(1-) [cytosol] + ADP [cytosol] + H+ [cytosol] + phosphate [cytosol]. L-cysteate transport via ABC system, periplasmatic, no gene assigned.
- L-leucine [extracellular space] <=> L-leucine [periplasm]. L-leucine diffusion extracellular to periplasm, no gene assigned.
- ATP [cytosol] + H2O [cytosol] + L-leucine [periplasm] => ADP [cytosol] + H+ [cytosol] + L-leucine [cytosol] + phosphate [cytosol]. L-leucine transport via ABC system, periplasmatic, no gene assigned.
- H+ [periplasm] + L-leucine [periplasm] <=> H+ [cytosol] + L-leucine [cytosol]. L-leucine reversible transport via proton symport, periplasmatic, no gene assigned.
- Losartan-E3174/ losartan-M6 [cytosol] => Losartan-E3174/ losartan-M6 [periplasm]. beta-glucuronidase reaction product export Losartan-E3174/ losartan-M6, periplasmatic, no gene assigned.
- Losartan-E3174/ losartan-M6 [extracellular space] <=> Losartan-E3174/ losartan-M6 [periplasm]. Losartan-E3174/ losartan-M6 diffusion extracellular to periplasm, no gene assigned.
- Losartan-N1-glucuronide [extracellular space] <=> Losartan-N1-glucuronide [periplasm]. Losartan-N1-glucuronide diffusion extracellular to periplasm, no gene assigned.
- H+ [periplasm] + Losartan-N1-glucuronide [periplasm] => H+ [cytosol] + Losartan-N1-glucuronide [cytosol]. Glucuronate transport in via proton symport Losartan-N1-glucuronide, periplasmatic, no gene assigned.
- Losartan-M4 (glucuronide derivative) [extracellular space] <=> Losartan-M4 (glucuronide derivative) [periplasm]. Losartan-M4 (glucuronide derivative) diffusion extracellular to periplasm, no gene assigned.
- H+ [periplasm] + Losartan-M4 (glucuronide derivative) [periplasm] => H+ [cytosol] + Losartan-M4 (glucuronide derivative) [cytosol]. Glucuronate transport in via proton symport Losartan-M4 (glucuronide derivative), periplasmatic, no gene assigned.
- Losartan-N2-glucuronide / Losartan-M7 [extracellular space] <=> Losartan-N2-glucuronide / Losartan-M7 [periplasm]. Losartan-N2-glucuronide / Losartan-M7 diffusion extracellular to periplasm, no gene assigned.
- H+ [periplasm] + Losartan-N2-glucuronide / Losartan-M7 [periplasm] => H+ [cytosol] + Losartan-N2-glucuronide / Losartan-M7 [cytosol]. Glucuronate transport in via proton symport Losartan-N2-glucuronide / Losartan-M7, periplasmatic, no gene assigned.
- Losartan [cytosol] => Losartan [periplasm]. beta-glucuronidase reaction product export Losartan, periplasmatic, no gene assigned.
- Losartan [extracellular space] <=> Losartan [periplasm]. Losartan diffusion extracellular to periplasm, no gene assigned.
- Glycodeoxycholic Acid [extracellular space] <=> Glycodeoxycholic Acid [periplasm]. Glycodeoxycholic Acid diffusion extracellular to periplasm, no gene assigned.
- Maltohexaose [extracellular space] <=> Maltohexaose [periplasm]. Maltohexaose diffusion extracellular to periplasm, no gene assigned.
- ATP [cytosol] + H2O [cytosol] + Maltohexaose [periplasm] => ADP [cytosol] + H+ [cytosol] + Maltohexaose [cytosol] + phosphate [cytosol]. maltohexaose transport via ABC system, periplasmatic, no gene assigned.
- maltotriose [extracellular space] <=> maltotriose [periplasm]. maltotriose diffusion extracellular to periplasm, no gene assigned.
- ATP [cytosol] + H2O [cytosol] + maltotriose [periplasm] => ADP [cytosol] + H+ [cytosol] + maltotriose [cytosol] + phosphate [cytosol]. Maltotriose transport via ABC system, periplasmatic (EC 3.6.3), no gene assigned.
- Maltose [extracellular space] <=> Maltose [periplasm]. Maltose diffusion extracellular to periplasm, no gene assigned.
- ATP [cytosol] + H2O [cytosol] + Maltose [periplasm] => ADP [cytosol] + H+ [cytosol] + Maltose [cytosol] + phosphate [cytosol]. maltose transport via ABC system, periplasmatic (EC 3.6.3.19), no gene assigned.
- Maltose [periplasm] + Phosphoenolpyruvate [cytosol] => Maltose 6-phosphate [cytosol] + Pyruvate [cytosol]. maltose transport via PEP:Pyr PTS, periplasmatic, no gene assigned.
- L-malate [extracellular space] <=> L-malate [periplasm]. (S)-malate(2-) diffusion extracellular to periplasm, no gene assigned.
- 2 H+ [periplasm] + L-malate [periplasm] => 2 H+ [cytosol] + L-malate [cytosol]. Malate transport via proton symport (2 H), periplasmatic, no gene assigned.
- H+ [periplasm] + L-malate [periplasm] <=> H+ [cytosol] + L-malate [cytosol]. L-malate reversible transport via proton symport, periplasmatic, no gene assigned.
- D-Mannose 6-phosphate [extracellular space] <=> D-Mannose 6-phosphate [periplasm]. D-Mannose 6-phosphate diffusion extracellular to periplasm, no gene assigned.
- D-Mannose 6-phosphate [periplasm] + 2 phosphate [cytosol] => D-Mannose 6-phosphate [cytosol] + 2 phosphate [periplasm]. Mannose-6-phosphate transport via phosphate antiport, periplasmatic, no gene assigned.
- mannotriose (beta-1,4) [extracellular space] <=> mannotriose (beta-1,4) [periplasm]. mannotriose (beta-1,4) diffusion extracellular to periplasm, no gene assigned.
- ATP [cytosol] + H2O [cytosol] + mannotriose (beta-1,4) [periplasm] => ADP [cytosol] + H+ [cytosol] + mannotriose (beta-1,4) [cytosol] + phosphate [cytosol]. mannotriose transport via ABC transporter, periplasmatic, no gene assigned.
- D-Mannose [extracellular space] <=> D-Mannose [periplasm]. D-Mannose diffusion extracellular to periplasm, no gene assigned.
- ATP [cytosol] + H2O [cytosol] + D-Mannose [periplasm] => ADP [cytosol] + H+ [cytosol] + D-Mannose [cytosol] + phosphate [cytosol]. mannose transport via ABC transporter, periplasmatic, no gene assigned.
- D-Mannose [periplasm] + Phosphoenolpyruvate [cytosol] => D-Mannose 6-phosphate [cytosol] + Pyruvate [cytosol]. D-mannose transport via PEP:Pyr PTS, periplasmatic, no gene assigned.
- Midazolam-Glucuronide [extracellular space] <=> Midazolam-Glucuronide [periplasm]. Midazolam-Glucuronide diffusion extracellular to periplasm, no gene assigned.
- H+ [periplasm] + Midazolam-Glucuronide [periplasm] => H+ [cytosol] + Midazolam-Glucuronide [cytosol]. Glucuronate transport in via proton symport Midazolam-glucuronide, periplasmatic, no gene assigned.
- Midazolam Glucuronide [extracellular space] <=> Midazolam Glucuronide [periplasm]. Midazolam Glucuronide diffusion extracellular to periplasm, no gene assigned.
- H+ [periplasm] + Midazolam Glucuronide [periplasm] => H+ [cytosol] + Midazolam Glucuronide [cytosol]. Glucuronate transport in via proton symport Midazolam Glucuronide, periplasmatic, no gene assigned.
- Midazolam [cytosol] => Midazolam [periplasm]. beta-glucuronidase reaction product export Midazolam, periplasmatic, no gene assigned.
- Midazolam [extracellular space] <=> Midazolam [periplasm]. Midazolam diffusion extracellular to periplasm, no gene assigned.
- Melibiose [extracellular space] <=> Melibiose [periplasm]. Melibiose diffusion extracellular to periplasm, no gene assigned.
- H+ [periplasm] + Melibiose [periplasm] <=> H+ [cytosol] + Melibiose [cytosol]. Melibiose transport in via symport, reversible, periplasmatic, no gene assigned.
- methanol [extracellular space] <=> methanol [periplasm]. methanol diffusion extracellular to periplasm, no gene assigned.
- methanol [periplasm] <=> methanol [cytosol]. Methanol Diffusion, periplasmatic, no gene assigned.
- L-methionyl-L-alanine [extracellular space] <=> L-methionyl-L-alanine [periplasm]. L-methionyl-L-alanine diffusion extracellular to periplasm, no gene assigned.
- ATP [cytosol] + H2O [cytosol] + L-methionyl-L-alanine [periplasm] => ADP [cytosol] + H+ [cytosol] + L-methionyl-L-alanine [cytosol] + phosphate [cytosol]. L-methionyl-L-alanine transport via ABC system, periplasmatic, no gene assigned.
- L-methionine-R-sulfoxide [extracellular space] <=> L-methionine-R-sulfoxide [periplasm]. L-methionine-R-sulfoxide diffusion extracellular to periplasm, no gene assigned.
- ATP [cytosol] + H2O [cytosol] + L-methionine-R-sulfoxide [periplasm] => ADP [cytosol] + H+ [cytosol] + L-methionine-R-sulfoxide [cytosol] + phosphate [cytosol]. L-methionine R-oxide transport via ABC system, periplasmatic, no gene assigned.
- L-Methionine Sulfoxide [extracellular space] <=> L-Methionine Sulfoxide [periplasm]. L-Methionine Sulfoxide diffusion extracellular to periplasm, no gene assigned.
- ATP [cytosol] + H2O [cytosol] + L-Methionine Sulfoxide [periplasm] => ADP [cytosol] + H+ [cytosol] + L-Methionine Sulfoxide [cytosol] + phosphate [cytosol]. L-methionine S-oxide transport via ABC system, periplasmatic, no gene assigned.
- D-Methionine [extracellular space] <=> D-Methionine [periplasm]. D-Methionine diffusion extracellular to periplasm, no gene assigned.
- ATP [cytosol] + H2O [cytosol] + D-Methionine [periplasm] => ADP [cytosol] + H+ [cytosol] + D-Methionine [cytosol] + phosphate [cytosol]. D-methionine transport via ABC system, periplasmatic, no gene assigned.
- L-methionine [extracellular space] <=> L-methionine [periplasm]. L-methionine diffusion extracellular to periplasm, no gene assigned.
- magnesium [extracellular space] <=> magnesium [periplasm]. magnesium diffusion extracellular to periplasm, no gene assigned.
- ATP [cytosol] + H2O [cytosol] + magnesium [periplasm] => ADP [cytosol] + H+ [cytosol] + magnesium [cytosol] + phosphate [cytosol]. magnesium transport via ABC system, periplasmatic, no gene assigned.
- magnesium [cytosol] <=> magnesium [periplasm]. magnesium transport in/out via permease (no H+), periplasmatic, no gene assigned.
- Misonidazole Glucuronide [extracellular space] <=> Misonidazole Glucuronide [periplasm]. Misonidazole Glucuronide diffusion extracellular to periplasm, no gene assigned.
- H+ [periplasm] + Misonidazole Glucuronide [periplasm] => H+ [cytosol] + Misonidazole Glucuronide [cytosol]. Glucuronate transport in via proton symport Misonidazole Glucuronide, periplasmatic, no gene assigned.
- Misonidazole [cytosol] => Misonidazole [periplasm]. beta-glucuronidase reaction product export Misonidazole, periplasmatic, no gene assigned.
- Misonidazole [extracellular space] <=> Misonidazole [periplasm]. Misonidazole diffusion extracellular to periplasm, no gene assigned.
- Menaquinone 8 [cytosol] <=> Menaquinone 8 [periplasm]. Menaquinone Secretion/ Uptake (Menaquinone 8), periplasmatic, no gene assigned.
- Menaquinone 8 [extracellular space] <=> Menaquinone 8 [periplasm]. Menaquinone 8 diffusion extracellular to periplasm, no gene assigned.
- Mn2+ [extracellular space] <=> Mn2+ [periplasm]. Mn2+ diffusion extracellular to periplasm, no gene assigned.
- H+ [periplasm] + Mn2+ [periplasm] => H+ [cytosol] + Mn2+ [cytosol]. manganese transport in via proton symport, periplasmatic, no gene assigned.
- D-Mannitol [extracellular space] <=> D-Mannitol [periplasm]. D-Mannitol diffusion extracellular to periplasm, no gene assigned.
- D-Mannitol [periplasm] + Phosphoenolpyruvate [cytosol] => D-Mannitol 1-phosphate [cytosol] + Pyruvate [cytosol]. mannitol transport via PEP:Pyr PTS, periplasmatic, no gene assigned.
- 3-(n-Morpholino)Propanesulfonic Acid [extracellular space] <=> 3-(n-Morpholino)Propanesulfonic Acid [periplasm]. 3-(n-Morpholino)Propanesulfonic Acid diffusion extracellular to periplasm, no gene assigned.

Subsystem: Transport, periplasmatic